One subsystem of EMBL GEMs Blautia producta ATCC 27340 DSM 2950, a genome-scale metabolic model of Blautia producta ATCC 27340 DSM 2950: 13 reactions and 18 genes.
The model file names no subsystems; reactions are grouped by the subsystem or pathway that their identifiers have in BiGG, VMH, KEGG or MetaCyc, so a group may be only a fragment of its pathway.

reaction | equation | compartment | EC | gene rule | PMID
Aspartate kinase | L-Aspartate + ATP <=> 4-Phospho-L-aspartate + ADP | cytosol | 2.7.2.4 | GXM18_RS09005 or GXM18_RS00585 | -
L-allo-threonine dehydrogenase | L-Allo-threonine + NADP+ <=> L-2-Amino-3-oxobutanoate + H+ + NADPH | cytosol | 1.1.1.381 | GXM18_RS16065 or GXM18_RS02055 | -
Homoserine dehydrogenase (NADPH) | L-Homoserine + NADP+ <=> L-Aspartate 4-semialdehyde + H+ + NADPH | cytosol | 1.1.1.3 | GXM18_RS11060 or GXM18_RS06845 | -
Dihydrodipicolinate synthase | L-Aspartate 4-semialdehyde + Pyruvate => 2,3-Dihydrodipicolinate + H+ + 2 H2O | cytosol | - | dapA or GXM18_RS12120 | -
Dihydrodipicolinate reductase (NADPH) | 2,3-Dihydrodipicolinate + H+ + NADPH => NADP+ + 2,3,4,5-Tetrahydrodipicolinate | cytosol | 1.3.1.26 | dapB | -
Tetrahydrodipicolinate succinylase | H2O + Succinyl-CoA + 2,3,4,5-Tetrahydrodipicolinate => CoA + N-Succinyl-2-L-amino-6-oxoheptanedioate | cytosol | 2.3.1.117 | - | -
Succinyldiaminopimelate transaminase | 2-Oxoglutarate + N-Succinyl-LL-2,6-diaminoheptanedioate <=> L-Glutamate + N-Succinyl-2-L-amino-6-oxoheptanedioate | cytosol | 2.6.1.17 | - | -
Homoserine kinase | ATP + L-Homoserine => ADP + H+ + O-Phospho-L-homoserine | cytosol | 2.7.1.39 | - | -
Threonine synthase | H2O + O-Phospho-L-homoserine => Phosphate + L-Threonine | cytosol | 4.2.3.1 | thrC | -
Succinyl-diaminopimelate desuccinylase | H2O + N-Succinyl-LL-2,6-diaminoheptanedioate => LL-2,6-Diaminoheptanedioate + Succinate | cytosol | 3.5.1.18 | GXM18_RS05920 or GXM18_RS27040 or WP_026255639.1 | -
Diaminopimelate epimerase | LL-2,6-Diaminoheptanedioate <=> Meso-2,6-Diaminoheptanedioate | cytosol | 5.1.1.7 | dapF or WP_044912029.1 | -
Diaminopimelate decarboxylase | Meso-2,6-Diaminoheptanedioate + H+ => CO2 + L-Lysine | cytosol | 4.1.1.20 | GXM18_RS23900 or lysA | -
Lysine decarboxylase | H+ + L-Lysine => 1,5-Diaminopentane + CO2 | cytosol | 4.1.1.18 | GXM18_RS06715 | -

Genes: GXM18_RS09005, GXM18_RS00585, GXM18_RS16065, GXM18_RS02055, GXM18_RS23900, lysA, dapF, WP_044912029.1, dapB, dapA, GXM18_RS12120, GXM18_RS11060, GXM18_RS06845, GXM18_RS06715, GXM18_RS05920, GXM18_RS27040, WP_026255639.1, thrC

Subsystem: Threonine and Lysine Metabolism